One subsystem of model_uvarum (saranicolesousa/S4WC), a genome-scale metabolic model of an organism or community that the file does not name: 12 reactions and 12 genes.
The model file names no subsystems; reactions are grouped by the subsystem or pathway that their identifiers have in BiGG, VMH, KEGG or MetaCyc, so a group may be only a fragment of its pathway.

- D-Glucose 6-phosphate + NADP+ -> 6-phospho-D-glucono-1,5-lactone + H+ + NADPH in the cytosol. Glucose 6-phosphate dehydrogenase (EC 1.1.1.363, 1.1.1.49), encoded by ZWF1 [GMM39844.1]. Rhea 15842, 15843; KEGG R00835; MetaNetX MNXR99907.
- 6-phospho-D-glucono-1,5-lactone + H2O -> 6-Phospho-D-gluconate + H+ in the cytosol. 6-phosphogluconolactonase (EC 3.1.1.31), encoded by SOL4 [GMM40144.1] or GMM40570.1. Rhea 12559, 12556; KEGG R02035; MetaNetX MNXR102539.
- 6-Phospho-D-gluconate + NADP+ -> CO2 + NADPH + D-Ribulose 5-phosphate in the cytosol. Phosphogluconate dehydrogenase (EC 1.1.1.44, 1.1.1.351), encoded by GND1 [GMM42223.1]. Rhea 10116, 10117; KEGG R01528; MetaNetX MNXR100389.
- D-Ribulose 5-phosphate <-> D-Xylulose 5-phosphate in the cytosol. Ribulose 5-phosphate 3-epimerase (EC 5.1.3.1), encoded by RPE1 [GMM42965.1]. Rhea 13677, 13680; KEGG R01529; MetaNetX MNXR104083.
- Alpha-D-Ribose 5-phosphate + D-Xylulose 5-phosphate <-> Glyceraldehyde 3-phosphate + Sedoheptulose 7-phosphate in the cytosol. Transketolase (EC 2.2.1.1), encoded by TKL1 [GMM41706.1]. MetaNetX MNXR104868.
- Glyceraldehyde 3-phosphate + Sedoheptulose 7-phosphate <-> D-Erythrose 4-phosphate + D-Fructose 6-phosphate in the cytosol. Transaldolase (EC 2.2.1.2), encoded by NQM1 [GMM41277.1]. Rhea 17056, 17055; KEGG R01827; MetaNetX MNXR104715.
- Sedoheptulose 1,7-bisphosphate <-> Dihydroxyacetone phosphate + D-Erythrose 4-phosphate in the cytosol. Sedoheptulose 1,7-bisphosphate D-glyceraldehyde-3-phosphate-lyase (EC 4.1.2.13), encoded by FBA1 [GMM40118.1]. Rhea 30167, 30170; KEGG R01829; MetaNetX MNXR99461.
- D-Erythrose 4-phosphate + D-Xylulose 5-phosphate <-> D-Fructose 6-phosphate + Glyceraldehyde 3-phosphate in the cytosol. Transketolase (EC 2.2.1.1), encoded by TKL1 [GMM41706.1]. Rhea 27627, 27628; KEGG R01830; MetaNetX MNXR104869.
- ATP + Sedoheptulose 7-phosphate -> ADP + H+ + Sedoheptulose 1,7-bisphosphate in the cytosol. Phosphofructokinase (s7p) (EC 2.7.1.11), encoded by GMM39942.1 and GMM42985.1. Rhea 31445, 31446; KEGG R01843; MetaNetX MNXR102510.
- H2O + Sedoheptulose 1,7-bisphosphate -> Phosphate + Sedoheptulose 7-phosphate in the cytosol. Sedoheptulose-bisphosphatase (EC 3.1.3.11, 3.1.3.37), encoded by GMM43262.1. Rhea 17464, 17463; KEGG R01845; MetaNetX MNXR104279.
- Alpha-D-Ribose 5-phosphate <-> D-Ribulose 5-phosphate in the cytosol. Ribose-5-phosphate isomerase (EC 5.3.1.6), encoded by RKI1 [GMM42373.1]. MetaNetX MNXR104084.
- D-Glucose 6-phosphate + NADP+ -> 6-phospho-D-glucono-1,5-lactone + H+ + NADPH in the endoplasmic reticulum. Glucose 6 phosphate dehydrogenase  endoplasmic reticulum (EC 1.1.1.363, 1.1.1.49), no gene assigned. Rhea 15842, 15843; KEGG R00835; MetaNetX MNXR99907.

Subsystem: Pentose phosphate pathway